Glycerophospholipid metabolism in Sutterella wadsworthensis 3 1 45B (part 1 of 2)
Subsystem of AGORA2 Sutterella wadsworthensis 3 1 45B, a genome-scale metabolic model of Sutterella wadsworthensis 3 1 45B, version 2.01. It holds 165 reactions and 17 genes.

- 1-acyl-sn-glycerol 3-phosphate(2-) + Dodecanoyl-ACP (n-C12:0ACP) -> acyl carrier protein + 1,2-didodecanoyl-sn-glycerol 3-phosphate in the cytosol. 1-tetradecanoyl-sn-glycerol 3-phosphate O-acyltransferase (n-C12:0) (EC 2.3.1.51), encoded by 742821.3.peg.438 or 742821.3.peg.506. MetaNetX MNXR68311.
- 2-methylbutanoyl-CoA(4-) + acyl carrier protein <-> 2-methylbutanoyl-ACP,2-methylbutyryl-ACP + CoA in the cytosol. 2-methylbutanoyl-CoA[acyl-carrier-protein] transferase (EC 2.3.1.180), encoded by 742821.3.peg.1070. MetaNetX MNXR53357.
- 14-methyl-hexa-decanoyl-ACP + CoA <-> acyl carrier protein + fa12coa,Anteiso-C17:0 CoA Anteisoheptadecanoyl-CoA in the cytosol. 14-methyl-hexa-decanoyl-ACP[acyl-carrier-protein] transferase (EC 2.3.1.180), encoded by 742821.3.peg.1070. MetaNetX MNXR53361.
- 12-methyl-tetra-decanoyl-ACP + CoA <-> acyl carrier protein + fa4coa,Anteiso-C15:0 CoA Anteisopentadecanoyl-CoA in the cytosol. 12-methyl-tetra-decanoyl-ACP[acyl-carrier-protein] transferase (EC 2.3.1.180), encoded by 742821.3.peg.1070. MetaNetX MNXR53360.
- acyl carrier protein + isobutyryl-CoA(4-) <-> 2-methylpropionyl-ACP,isobutyryl-ACP + CoA in the cytosol. 2-methylpropionyl-CoA[acyl-carrier-protein] transferase (EC 2.3.1.180), encoded by 742821.3.peg.1070. MetaNetX MNXR53359.
- 14-methyl-pentadecanoyl-ACP + CoA <-> acyl carrier protein + fa6coa,Iso-C16:0 CoA Isohexadecanoyl-CoA in the cytosol. 14-methyl-pentadecanoyl-ACP[acyl-carrier-protein] transferase (EC 2.3.1.180), encoded by 742821.3.peg.1070. MetaNetX MNXR53365.
- 15-methyl-hexa-decanoyl-ACP + CoA <-> acyl carrier protein + fa11coa, Iso-C17:0 CoA Isoheptadecanoyl-CoA in the cytosol. 15-methyl-hexa-decanoyl-ACP[acyl-carrier-protein] transferase (EC 2.3.1.180), encoded by 742821.3.peg.1070. MetaNetX MNXR53363.
- 13-methyl-tetra-decanoyl-ACP + CoA <-> acyl carrier protein + fa3coa,Iso-C15:0 CoA Isopentadecanoyl-CoA in the cytosol. 13-methyl-tetra-decanoyl-ACP[acyl-carrier-protein] transferase (EC 2.3.1.180), encoded by 742821.3.peg.1070. MetaNetX MNXR53362.
- 12-methyl-tridecanoyl-ACP + CoA <-> acyl carrier protein + fa1coa,Iso-C14:0 CoA Isotetradecanoyl-CoA in the cytosol. 12-methyl-tridecanoyl-ACP[acyl-carrier-protein] transferase (EC 2.3.1.180), encoded by 742821.3.peg.1070. MetaNetX MNXR53364.
- acyl carrier protein + Isovaleryl-CoA <-> 3-methylbutanoyl-ACP,isovaleryl-ACP + CoA in the cytosol. 3-methylbutanoyl-CoA[acyl-carrier-protein] transferase (EC 2.3.1.180), encoded by 742821.3.peg.1070. MetaNetX MNXR53358.
- CoA + Palmitoyl-ACP (n-C16:0ACP) <-> acyl carrier protein + Palmitoyl-CoA (n-C16:0CoA) in the cytosol. hexadecanoyl-ACP[acyl-carrier-protein] transferase (EC 2.3.1.180), encoded by 742821.3.peg.1070. MetaNetX MNXR78083.
- CoA + Octadecanoyl-ACP (n-C18:0ACP) <-> acyl carrier protein + Stearoyl-CoA (n-C18:0CoA) in the cytosol. stearyl-ACP[acyl-carrier-protein] transferase (EC 2.3.1.180), encoded by 742821.3.peg.1070. MetaNetX MNXR53368.
- CoA + Myristoyl-ACP (n-C14:0ACP) <-> acyl carrier protein + Tetradecanoyl-CoA (n-C14:0CoA) in the cytosol. tetradecanoyl-ACP[acyl-carrier-protein] transferase (EC 2.3.1.180), encoded by 742821.3.peg.1070. MetaNetX MNXR53366.
- 1-tetradecanoyl-sn-glycerol 3-phosphate + Tetradecanoyl-CoA (n-C14:0CoA) -> CoA + 1,2-ditetradecanoyl-sn-glycerol 3-phosphate in the cytosol. myristoyl-1-acylglycerol-3-phosphate O-acyltransferase (EC 2.3.1.51), encoded by 742821.3.peg.438 or 742821.3.peg.506. MetaNetX MNXR94333.
- CTP + H+ + 1,2-ditetradecanoyl-sn-glycerol 3-phosphate -> CDP-1,2-ditetradecanoylglycerol + Diphosphate in the cytosol. CDP-diacylglycerol synthetase (n-C14:0) (EC 2.7.7.41), encoded by 742821.3.peg.505 or 742821.3.peg.592. MetaNetX MNXR82152.
- CDP-1,2-ditetradecanoylglycerol + Glycerol 3-phosphate -> CMP + H+ + Phosphatidylglycerophosphate (ditetradecanoyl, n-C14:0) in the cytosol. Phosphatidylglycerol synthase (n-C14:0) (EC 2.7.8.5), encoded by 742821.3.peg.648. MetaNetX MNXR69693.
- H2O + Phosphatidylglycerophosphate (ditetradecanoyl, n-C14:0) -> Phosphatidylglycerol (ditetradecanoyl, n-C14:0) + phosphate in the cytosol. phosphatidylglycerol phosphate phosphatase (n-C14:0) (EC 3.1.3.27), encoded by 742821.3.peg.1483. MetaNetX MNXR94243.
- 2 Phosphatidylglycerol (ditetradecanoyl, n-C14:0) <-> cardiolipin (tetratetradecanoyl, n-C14:0) + Glycerol in the cytosol. myristoyl-cardiolipin synthase (EC 2.7.8.-), encoded by 742821.3.peg.1843. MetaNetX MNXR94338.
- 2 Phosphatidylglycerol (dihexadecanoyl, n-C16:0) <-> cardiolipin (tetrahexadecanoyl, n-C16:0) + Glycerol in the cytosol. palmitoyl-cardiolipin synthase (EC 2.7.8.-), encoded by 742821.3.peg.1843. MetaNetX MNXR80553.
- 2 Phosphatidylglycerol (dioctadecanoyl, n-C18:0) <-> cardiolipin (tetraoctadecanoyl, n-C18:0) + Glycerol in the cytosol. stearoyl-cardiolipin synthase (EC 2.7.8.-), encoded by 742821.3.peg.1843. MetaNetX MNXR80555.
- 2 Phosphatidylglycerol (12-methyl-tetradecanoyl, anteiso-C15) <-> cardiolipin (12-methyl-tetradecanoyl, anteiso-C15) + Glycerol in the cytosol. anteisopentadecanoyl-cardiolipin synthase (EC 2.7.8.-), encoded by 742821.3.peg.1843. MetaNetX MNXR80560.
- 2 Phosphatidylglycerol (14-methyl-hexadecanoyl, anteiso-C17) <-> cardiolipin (14-methyl-hexadecanoyl, anteiso-C17) + Glycerol in the cytosol. anteisoheptadecanoyl-cardiolipin synthase (EC 2.7.8.-), encoded by 742821.3.peg.1843. MetaNetX MNXR80557.
- 2 Phosphatidylglycerol (12-methyltridecanoyl, iso-C14) <-> cardiolipin (12-methyl-tridecanoyl, iso-C14) + Glycerol in the cytosol. isotetradecanoyl-cardiolipin synthase (EC 2.7.8.-), encoded by 742821.3.peg.1843. MetaNetX MNXR80558.
- 2 Phosphatidylglycerol (13-methyltetradecanoyl, iso-C15) <-> cardiolipin (13-methyl-tetradecanoyl, iso-C15) + Glycerol in the cytosol. isopentadecanoyl-cardiolipin synthase (EC 2.7.8.-), encoded by 742821.3.peg.1843. MetaNetX MNXR80559.
- 2 Phosphatidylglycerol (14-methylpentadecanoyl, iso-C16) <-> cardiolipin (14-methyl-pentadecanoyl, iso-C16) + Glycerol in the cytosol. isohexadecanoyl-cardiolipin synthase (EC 2.7.8.-), encoded by 742821.3.peg.1843. MetaNetX MNXR80561.
- 2 Phosphatidylglycerol (15-methyl-hexadecanoyl, iso-C17) <-> cardiolipin (15-methyl-hexadecanoyl, iso-C17) + Glycerol in the cytosol. isoheptadecanoyl-cardiolipin synthase (EC 2.7.8.-), encoded by 742821.3.peg.1843. MetaNetX MNXR80556.
- Glycerol + NAD+ -> glycerone + H+ + NADH in the cytosol. Glycerol dehydrogenase (EC 1.1.1.6), encoded by 742821.3.peg.2483. MetaNetX MNXR69172.
- ATP + Glycerol -> ADP + Glycerol 3-phosphate + H+ in the cytosol. Glycerol Kinase (EC 2.7.1.30), encoded by 742821.3.peg.1508. Rhea 21647; KEGG R00847; MetaNetX MNXR100348.
- Glycerol 3-phosphate + Ubiquinone-8 -> Dihydroxyacetone phosphate + Ubiquinol-8 in the cytosol. glycerol-3-phosphate dehydrogenase (ubiquinone-8) (EC 1.1.99.5), encoded by 742821.3.peg.1507. MetaNetX MNXR69074.
- Dihydroxyacetone phosphate + H2O -> glycerone + phosphate in the cytosol. Alkaline Phosphatase (EC 3.1.3.1), encoded by 742821.3.peg.1487. MetaNetX MNXR662.
- Glycerol 3-phosphate + Menaquinone 8 -> Dihydroxyacetone phosphate + Menaquinol 8 in the cytosol. glycerol-3-phosphate dehydrogenase (menaquinone-8) (EC 1.1.99.5), encoded by 742821.3.peg.1507. MetaNetX MNXR26706.
- 2-Demethylmenaquinone 8 + Glycerol 3-phosphate -> 2-Demethylmenaquinol 8 + Dihydroxyacetone phosphate in the cytosol. glycerol-3-phosphate dehydrogenase (demethylmenaquinone-8) (EC 1.1.99.5), encoded by 742821.3.peg.1507. MetaNetX MNXR69075.
- FAD + Glycerol 3-phosphate -> Dihydroxyacetone phosphate + FADH2 in the cytosol. glycerol 3 phosphate dehydrogenase FAD (EC 1.1.5.3), encoded by 742821.3.peg.1507. MetaNetX MNXR82937.
- CDP-1,2-didodecanoylglycerol + Glycerol 3-phosphate -> CMP + H+ + Phosphatidylglycerophosphate (didodecanoyl, n-C12:0) in the cytosol. Phosphatidylglycerol synthase (n-C12:0) (EC 2.7.8.5), encoded by 742821.3.peg.648. MetaNetX MNXR69692.
- H2O + Phosphatidylglycerophosphate (didodecanoyl, n-C12:0) -> Phosphatidylglycerol (didodecanoyl, n-C12:0) + phosphate in the cytosol. phosphatidylglycerol phosphate phosphatase (n-C14:0) (EC 3.1.3.27), encoded by 742821.3.peg.1483. MetaNetX MNXR69680.
- CDP-1,2-ditetradec-7-enoylglycerol + Glycerol 3-phosphate -> CMP + H+ + Phosphatidylglycerophosphate (ditetradec-7-enoyl, n-C14:1) in the cytosol. Phosphatidylglycerol synthase (n-C14:1) (EC 2.7.8.5), encoded by 742821.3.peg.648. MetaNetX MNXR69694.
- H2O + Phosphatidylglycerophosphate (ditetradec-7-enoyl, n-C14:1) -> Phosphatidylglycerol (ditetradec-7-enoyl, n-C14:1) + phosphate in the cytosol. phosphatidylglycerol phosphate phosphatase (n-C14:1) (EC 3.1.3.27), encoded by 742821.3.peg.1483. MetaNetX MNXR94244.
- CDP-1,2-dihexadecanoylglycerol + Glycerol 3-phosphate -> CMP + H+ + Phosphatidylglycerophosphate (dihexadecanoyl, n-C16:0) in the cytosol. Phosphatidylglycerol synthase (n-C16:0) (EC 2.7.8.5), encoded by 742821.3.peg.648. MetaNetX MNXR69695.
- H2O + Phosphatidylglycerophosphate (dihexadecanoyl, n-C16:0) -> Phosphatidylglycerol (dihexadecanoyl, n-C16:0) + phosphate in the cytosol. phosphatidylglycerol phosphate phosphatase (n-C16:0) (EC 3.1.3.27), encoded by 742821.3.peg.1483. MetaNetX MNXR69683.
- CDP-1,2-dihexadec-9-enoylglycerol + Glycerol 3-phosphate -> CMP + H+ + Phosphatidylglycerophosphate (dihexadec-9-enoyl, n-C16:1) in the cytosol. Phosphatidylglycerol synthase (n-C16:1) (EC 2.7.8.5), encoded by 742821.3.peg.648. MetaNetX MNXR69697.
- H2O + Phosphatidylglycerophosphate (dihexadec-9-enoyl, n-C16:1) -> Phosphatidylglycerol (dihexadec-9-enoyl, n-C16:1) + phosphate in the cytosol. phosphatidylglycerol phosphate phosphatase (n-C16:1) (EC 3.1.3.27), encoded by 742821.3.peg.1483. MetaNetX MNXR69685.
- CDP-1,2-dioctadecanoylglycerol + Glycerol 3-phosphate -> CMP + H+ + Phosphatidylglycerophosphate (dioctadecanoyl, n-C18:0) in the cytosol. Phosphatidylglycerol synthase (n-C18:0) (EC 2.7.8.5), encoded by 742821.3.peg.648. MetaNetX MNXR69698.
- H2O + Phosphatidylglycerophosphate (dioctadecanoyl, n-C18:0) -> Phosphatidylglycerol (dioctadecanoyl, n-C18:0) + phosphate in the cytosol. phosphatidylglycerol phosphate phosphatase (n-C18:0) (EC 3.1.3.27), encoded by 742821.3.peg.1483. MetaNetX MNXR69686.
- CDP-1,2-dioctadec-11-enoylglycerol + Glycerol 3-phosphate -> CMP + H+ + Phosphatidylglycerophosphate (dioctadec-11-enoyl, n-C18:1) in the cytosol. Phosphatidylglycerol synthase (n-C18:1) (EC 2.7.8.5), encoded by 742821.3.peg.648. MetaNetX MNXR69699.
- H2O + Phosphatidylglycerophosphate (dioctadec-11-enoyl, n-C18:1) -> Phosphatidylglycerol (dioctadec-11-enoyl, n-C18:1) + phosphate in the cytosol. phosphatidylglycerol phosphate phosphatase (n-C18:1) (EC 3.1.3.27), encoded by 742821.3.peg.1483. MetaNetX MNXR69687.
- CDP-1,2-dianteisopentadecanoylglycerol (12-methyl-tetradecanoyl, anteiso-C15) + Glycerol 3-phosphate -> CMP + H+ + Phosphatidylglycerophosphate (12-methyl-tetradecanoyl, anteiso-C15) in the cytosol. anteisopentadecanoyl-CDPdiacylglycerolsn-glycerol-3-phosphate 3-phosphatidyltransferase (EC 2.7.8.5), encoded by 742821.3.peg.648. MetaNetX MNXR28720.
- H2O + Phosphatidylglycerophosphate (12-methyl-tetradecanoyl, anteiso-C15) -> Phosphatidylglycerol (12-methyl-tetradecanoyl, anteiso-C15) + phosphate in the cytosol. anteisopentadecanoyl-Phosphatidylglycerophosphate phosphohydrolase (EC 3.1.3.27), encoded by 742821.3.peg.1483. MetaNetX MNXR28726.
- CDP-1,2-dianteisoheptadecanoylglycerol (14-methyl-hexadecanoyl, anteiso-C17) + Glycerol 3-phosphate -> CMP + H+ + Phosphatidylglycerophosphate (14-methyl-hexadecanoyl, anteiso-C17) in the cytosol. anteisoheptadecanoyl-CDPdiacylglycerolsn-glycerol-3-phosphate 3-phosphatidyltransferase (EC 2.7.8.5), encoded by 742821.3.peg.648. MetaNetX MNXR28717.
- H2O + Phosphatidylglycerophosphate (14-methyl-hexadecanoyl, anteiso-C17) -> Phosphatidylglycerol (14-methyl-hexadecanoyl, anteiso-C17) + phosphate in the cytosol. anteisoheptadecanoyl-Phosphatidylglycerophosphate phosphohydrolase (EC 3.1.3.27), encoded by 742821.3.peg.1483. MetaNetX MNXR28723.
- CDP-1,2-diisotetradecanoylglycerol (12-methyl-tridecanoyl, iso-C14) + Glycerol 3-phosphate -> CMP + H+ + Phosphatidylglycerophosphate (12-methyltridecanoyl, iso-C14) in the cytosol. isotetradecanoyl-CDPdiacylglycerolsn-glycerol-3-phosphate 3-phosphatidyltransferase (EC 2.7.8.5), encoded by 742821.3.peg.648. MetaNetX MNXR28718.
- H2O + Phosphatidylglycerophosphate (12-methyltridecanoyl, iso-C14) -> Phosphatidylglycerol (12-methyltridecanoyl, iso-C14) + phosphate in the cytosol. isotetradecanoyl-Phosphatidylglycerophosphate phosphohydrolase (EC 3.1.3.27), encoded by 742821.3.peg.1483. MetaNetX MNXR28724.
- CDP-1,2-diisopentadecanoylglycerol (13-methyl-tetradecanoyl, iso-C15) + Glycerol 3-phosphate -> CMP + H+ + Phosphatidylglycerophosphate (13-methyltetradecanoyl, iso-C15) in the cytosol. isopentadecanoyl-CDPdiacylglycerolsn-glycerol-3-phosphate 3-phosphatidyltransferase (EC 2.7.8.5), encoded by 742821.3.peg.648. MetaNetX MNXR28719.
- H2O + Phosphatidylglycerophosphate (13-methyltetradecanoyl, iso-C15) -> Phosphatidylglycerol (13-methyltetradecanoyl, iso-C15) + phosphate in the cytosol. isopentadecanoyl-Phosphatidylglycerophosphate phosphohydrolase (EC 3.1.3.27), encoded by 742821.3.peg.1483. MetaNetX MNXR28725.
- CDP-1,2-diisohexadecanoylglycerol (14-methyl-pentadecanoyl, iso-C16) + Glycerol 3-phosphate -> CMP + H+ + Phosphatidylglycerophosphate (14-methylpentadecanoyl, iso-C16) in the cytosol. isohexadecanoyl-CDPdiacylglycerolsn-glycerol-3-phosphate 3-phosphatidyltransferase (EC 2.7.8.5), encoded by 742821.3.peg.648. MetaNetX MNXR28721.
- H2O + Phosphatidylglycerophosphate (14-methylpentadecanoyl, iso-C16) -> Phosphatidylglycerol (14-methylpentadecanoyl, iso-C16) + phosphate in the cytosol. isohexadecanoyl-Phosphatidylglycerophosphate phosphohydrolase (EC 3.1.3.27), encoded by 742821.3.peg.1483. MetaNetX MNXR28727.
- CDP-1,2-diisoheptadecanoylglycerol (15-methyl-hexadecanoyl, iso-C17) + Glycerol 3-phosphate -> CMP + H+ + Phosphatidylglycerophosphate (15-methyl-hexadecanoyl, iso-C17) in the cytosol. isoheptadecanoyl-CDPdiacylglycerolsn-glycerol-3-phosphate 3-phosphatidyltransferase (EC 2.7.8.5), encoded by 742821.3.peg.648. MetaNetX MNXR28716.
- H2O + Phosphatidylglycerophosphate (15-methyl-hexadecanoyl, iso-C17) -> Phosphatidylglycerol (15-methyl-hexadecanoyl, iso-C17) + phosphate in the cytosol. isoheptadecanoyl-Phosphatidylglycerophosphate phosphohydrolase (EC 3.1.3.27), encoded by 742821.3.peg.1483. MetaNetX MNXR28722.
- CDP-1,2-ditetradecanoylglycerol + L-serine -> CMP + H+ + phosphatidylserine (ditetradecanoyl, n-C14:0) in the cytosol. Phosphatidylserine syntase (n-C14:0) (EC 2.7.8.8), encoded by 742821.3.peg.2071. MetaNetX MNXR69813.
- H+ + phosphatidylserine (ditetradecanoyl, n-C14:0) -> CO2 + phosphatidylethanolamine (ditetradecanoyl, n-C14:0) in the cytosol. Phosphatidylserine decarboxylase (n-C14:0) (EC 4.1.1.65), encoded by 742821.3.peg.2069. MetaNetX MNXR69802.
- 1-octadecanoyl-sn-glycerol 3-phosphate + Stearoyl-CoA (n-C18:0CoA) -> CoA + 1,2-dioctadecanoyl-sn-glycerol 3-phosphate in the cytosol. stearoyl-1-acylglycerol-3-phosphate O-acyltransferase (EC 2.3.1.51), encoded by 742821.3.peg.438 or 742821.3.peg.506. MetaNetX MNXR94334.
- CTP + H+ + 1,2-dioctadecanoyl-sn-glycerol 3-phosphate -> CDP-1,2-dioctadecanoylglycerol + Diphosphate in the cytosol. CDP-diacylglycerol synthetase (n-C18:0) (EC 2.7.7.41), encoded by 742821.3.peg.505 or 742821.3.peg.592. MetaNetX MNXR82154.
- CDP-1,2-dioctadecanoylglycerol + L-serine -> CMP + H+ + phosphatidylserine (dioctadecanoyl, n-C18:0) in the cytosol. Phosphatidylserine syntase (n-C18:0) (EC 2.7.8.8), encoded by 742821.3.peg.2071. MetaNetX MNXR69817.
- H+ + phosphatidylserine (dioctadecanoyl, n-C18:0) -> CO2 + phosphatidylethanolamine (dioctadecanoyl, n-C18:0) in the cytosol. Phosphatidylserine decarboxylase (n-C18:0) (EC 4.1.1.65), encoded by 742821.3.peg.2069. MetaNetX MNXR69806.
- 1-hexadecanoyl-sn-glycerol 3-phosphate + Palmitoyl-CoA (n-C16:0CoA) -> CoA + 1,2-dihexadecanoyl-sn-glycerol 3-phosphate in the cytosol. palmitoyl-1-acylglycerol-3-phosphate O-acyltransferase (EC 2.3.1.51), encoded by 742821.3.peg.438 or 742821.3.peg.506. MetaNetX MNXR94332.
- CTP + H+ + 1,2-dihexadecanoyl-sn-glycerol 3-phosphate -> CDP-1,2-dihexadecanoylglycerol + Diphosphate in the cytosol. CDP-diacylglycerol synthetase (n-C16:0) (EC 2.7.7.41), encoded by 742821.3.peg.505 or 742821.3.peg.592. MetaNetX MNXR82153.
- CDP-1,2-dihexadecanoylglycerol + L-serine -> CMP + H+ + phosphatidylserine (dihexadecanoyl, n-C16:0) in the cytosol. Phosphatidylserine syntase (n-C16:0) (EC 2.7.8.8), encoded by 742821.3.peg.2071. MetaNetX MNXR69815.
- H+ + phosphatidylserine (dihexadecanoyl, n-C16:0) -> CO2 + phosphatidylethanolamine (dihexadecanoyl, n-C16:0) in the cytosol. Phosphatidylserine decarboxylase (n-C16:0) (EC 4.1.1.65), encoded by 742821.3.peg.2069. MetaNetX MNXR69804.
- 1-isotetradecanoyl-sn-glycerol 3-phosphate (12-methyl-tridecanoyl, iso-C14) + fa1coa,Iso-C14:0 CoA Isotetradecanoyl-CoA -> CoA + H+ + 1,2-diisotetradecanoyl-sn-glycerol 3-phosphate (12-methyl-tridecanoyl, iso-C14) in the cytosol. isotetradecanoyl-1-acylglycerol-3-phosphate O-acyltransferase (EC 2.3.1.51), encoded by 742821.3.peg.438 or 742821.3.peg.506. MetaNetX MNXR28673.
- CTP + H+ + 1,2-diisotetradecanoyl-sn-glycerol 3-phosphate (12-methyl-tridecanoyl, iso-C14) -> CDP-1,2-diisotetradecanoylglycerol (12-methyl-tridecanoyl, iso-C14) + Diphosphate in the cytosol. isotetradecanoyl-phosphatidate cytidylyltransferase (EC 2.7.7.41), encoded by 742821.3.peg.505 or 742821.3.peg.592. MetaNetX MNXR80503.
- CDP-1,2-diisotetradecanoylglycerol (12-methyl-tridecanoyl, iso-C14) + L-serine -> CMP + H+ + Phosphatidylserine (12-methyl-tridecanoyl, iso-C14) in the cytosol. isotetradecanoyl-CDPdiacylglycerol-serine O-phosphatidyltransferase (EC 2.7.8.8), encoded by 742821.3.peg.2071. MetaNetX MNXR28685.
- H+ + Phosphatidylserine (12-methyl-tridecanoyl, iso-C14) -> CO2 + Phosphatidylethanolamine (12-methyl-tridecanoyl, iso-C14) in the cytosol. isotetradecanoyl-phosphatidylserine decarboxylase (EC 4.1.1.65), encoded by 742821.3.peg.2069. MetaNetX MNXR28691.
- 1-isopentadecanoyl-sn-glycerol 3-phosphate (13-methyl-tetradecanoyl, iso-C15) + fa3coa,Iso-C15:0 CoA Isopentadecanoyl-CoA -> CoA + H+ + 1,2-diisopentadecanoyl-sn-glycerol 3-phosphate (13-methyl-tetradecanoyl, iso-C15) in the cytosol. isopentadecanoyl-1-acylglycerol-3-phosphate O-acyltransferase (EC 2.3.1.51), encoded by 742821.3.peg.438 or 742821.3.peg.506. MetaNetX MNXR28674.
- CTP + H+ + 1,2-diisopentadecanoyl-sn-glycerol 3-phosphate (13-methyl-tetradecanoyl, iso-C15) -> CDP-1,2-diisopentadecanoylglycerol (13-methyl-tetradecanoyl, iso-C15) + Diphosphate in the cytosol. isopentadecanoyl-phosphatidate cytidylyltransferase (EC 2.7.7.41), encoded by 742821.3.peg.505 or 742821.3.peg.592. MetaNetX MNXR80504.
- CDP-1,2-diisopentadecanoylglycerol (13-methyl-tetradecanoyl, iso-C15) + L-serine -> CMP + H+ + Phosphatidylserine (13-methyl-tetradecanoyl, iso-C15) in the cytosol. isopentadecanoyl-CDPdiacylglycerol-serine O-phosphatidyltransferase (EC 2.7.8.8), encoded by 742821.3.peg.2071. MetaNetX MNXR28686.
- H+ + Phosphatidylserine (13-methyl-tetradecanoyl, iso-C15) -> CO2 + Phosphatidylethanolamine (13-methyl-tetradecanoyl, iso-C15) in the cytosol. isopentadecanoyl-phosphatidylserine decarboxylase (EC 4.1.1.65), encoded by 742821.3.peg.2069. MetaNetX MNXR28692.
- 1-isoheptadecanoyl-sn-glycerol 3-phosphate (15-methyl-hexadecanoyl, iso-C17) + fa11coa, Iso-C17:0 CoA Isoheptadecanoyl-CoA -> CoA + 1,2-diisoheptadecanoyl-sn-glycerol 3-phosphate (15-methyl-hexadecanoyl, iso-C17) in the cytosol. isoheptadecanoyl-1-acylglycerol-3-phosphate O-acyltransferase (EC 2.3.1.51), encoded by 742821.3.peg.438 or 742821.3.peg.506. MetaNetX MNXR28672.
- CTP + H+ + 1,2-diisoheptadecanoyl-sn-glycerol 3-phosphate (15-methyl-hexadecanoyl, iso-C17) -> CDP-1,2-diisoheptadecanoylglycerol (15-methyl-hexadecanoyl, iso-C17) + Diphosphate in the cytosol. isoheptadecanoyl-phosphatidate cytidylyltransferase (EC 2.7.7.41), encoded by 742821.3.peg.505 or 742821.3.peg.592. MetaNetX MNXR80501.
- CDP-1,2-diisoheptadecanoylglycerol (15-methyl-hexadecanoyl, iso-C17) + L-serine -> CMP + H+ + Phosphatidylserine (15-methyl-hexadecanoyl, iso-C17) in the cytosol. isoheptadecanoyl-CDPdiacylglycerol-serine O-phosphatidyltransferase (EC 2.7.8.8), encoded by 742821.3.peg.2071. MetaNetX MNXR28683.
- H+ + Phosphatidylserine (15-methyl-hexadecanoyl, iso-C17) -> CO2 + Phosphatidylethanolamine (15-methyl-hexadecanoyl, iso-C17) in the cytosol. isoheptadecanoyl-phosphatidylserine decarboxylase (EC 4.1.1.65), encoded by 742821.3.peg.2069. MetaNetX MNXR28689.
- 1-isohexadecanoyl-sn-glycerol 3-phosphate (14-methyl-pentadecanoyl, iso-C16) + fa6coa,Iso-C16:0 CoA Isohexadecanoyl-CoA -> CoA + H+ + 1,2-diisohexadecanoyl-sn-glycerol 3-phosphate (14-methyl-pentadecanoyl, iso-C16) in the cytosol. isohexadecanoyl-1-acylglycerol-3-phosphate O-acyltransferase (EC 2.3.1.51), encoded by 742821.3.peg.438 or 742821.3.peg.506. MetaNetX MNXR28676.
- CTP + H+ + 1,2-diisohexadecanoyl-sn-glycerol 3-phosphate (14-methyl-pentadecanoyl, iso-C16) -> CDP-1,2-diisohexadecanoylglycerol (14-methyl-pentadecanoyl, iso-C16) + Diphosphate in the cytosol. isohexadecanoyl-phosphatidate cytidylyltransferase (EC 2.7.7.41), encoded by 742821.3.peg.505 or 742821.3.peg.592. MetaNetX MNXR80506.
- CDP-1,2-diisohexadecanoylglycerol (14-methyl-pentadecanoyl, iso-C16) + L-serine -> CMP + H+ + Phosphatidylserine (14-methyl-pentadecanoyl, iso-C16) in the cytosol. isohexadecanoyl-CDPdiacylglycerol-serine O-phosphatidyltransferase (EC 2.7.8.8), encoded by 742821.3.peg.2071. MetaNetX MNXR28688.
- H+ + Phosphatidylserine (14-methyl-pentadecanoyl, iso-C16) -> CO2 + Phosphatidylethanolamine (14-methyl-pentadecanoyl, iso-C16) in the cytosol. isohexadecanoyl-phosphatidylserine decarboxylase (EC 4.1.1.65), encoded by 742821.3.peg.2069. MetaNetX MNXR28694.